L-histidine biosynthesis in an organism or community that the file does not name
Subsystem of SRR22360833_bin.1 (ParkinsonLab/Chicken_microbiome), a genome-scale metabolic model of an organism or community that the file does not name. It holds 5 reactions and 5 genes.

1. 1-(5-phospho-D-ribosyl)-ATP:diphosphate phospho-alpha-D-ribosyl-transferase, EC 2.4.2.17
   ATP + PRPP => H+ + PPi + Phosphoribosyl-ATP  (cytosol)
   Genes: k141_210677_2188_2793

2. L-Histidinol-phosphate phosphohydrolase, EC 3.1.3.15
   H2O + L-histidinol-phosphate => Phosphate + L-Histidinol  (cytosol)
   Genes: k141_19853_2981_3808

3. 5-Amino-2-oxopentanoate:2-oxoglutarate aminotransferase, EC 2.6.1.9
   2-Oxoglutarate + L-histidinol-phosphate <=> L-Glutamate + imidazole acetol-phosphate  (cytosol)
   Genes: k141_185821_3548_2745

4. D-erythro-1-(Imidazol-4-yl)glycerol 3-phosphate hydro-lyase, EC 4.2.1.19
   D-erythro-imidazol-glycerol-phosphate => H2O + imidazole acetol-phosphate  (cytosol)
   Genes: k141_152329_2913_2335

5. N-(5'-Phospho-D-ribosylformimino)-5-amino-1- (5''-phospho-D-ribosyl)-4-imidazolecarboxamide ketol-isomerase, EC 5.3.1.16
   H+ + phosphoribosylformiminoaicar-phosphate <=> phosphoribulosylformimino-AICAR-phosphate  (cytosol)
   Genes: k141_152329_1613_909